pyrimidine deoxyribonucleotides de novo biosynthesis II in an organism or community that the file does not name
Subsystem of bin_026 (David-Lee86/min-com-choc), a genome-scale metabolic model of an organism or community that the file does not name. It holds 7 reactions and 20 genes.

1. RXN0-723
   formate + CTP + H+ -> dCTP + CO2 + H2O  (cytosol)
   Genes: (bin_026_contig462_6136_6498_+) or (bin_026_contig462_4350_5027_+) or (bin_026_contig462_5009_5374_+) or (bin_026_contig462_5679_6164_+)

2. dCTP aminohydrolase (DCTP-DEAM-RXN)
   H+ + H2O + dCTP -> ammonium + dUTP  (cytosol)
   Genes: bin_026_contig91_3169_3750_-

3. dUTP nucleotidohydrolase (DUTP-PYROP-RXN)
   dUTP + H2O -> H+ + dUMP + diphosphate  (cytosol)
   Genes: (bin_026_contig301_5359_6132_-) or (bin_026_contig28_9058_9453_+) or (bin_026_contig238_40477_40689_+) or (bin_026_contig39_4511_4684_+) or (bin_026_contig387_16703_17047_-) or (bin_026_contig28_8592_8939_+) or (bin_026_contig39_4935_5069_+) or (bin_026_contig301_4487_4987_-) or (bin_026_contig301_5129_5347_-) or (bin_026_contig39_5071_6144_+) or (bin_026_contig70_34010_34294_+)

4. 5,10-Methylenetetrahydrofolate:dUMP C-methyltransferase (THYMIDYLATESYN-RXN)
   a 5,10-methylenetetrahydrofolate + dUMP -> dTMP + a 7,8-dihydrofolate  (cytosol)
   Genes: (bin_026_contig151_13831_14223_-) or (bin_026_contig151_14438_14629_-) or (bin_026_contig442_8995_9567_+)

5. ATP:dTMP phosphotransferase (DTMPKI-RXN)
   ATP + dTMP -> ADP + dTDP  (cytosol)

6. ATP:nucleoside-diphosphate phosphatransferase (DTDPKIN-RXN)
   ATP + dTDP -> ADP + dTTP  (cytosol)
   Genes: bin_026_contig64_7129_7557_-

7. RXN0-724
   formate + UTP + H+ -> dUTP + CO2 + H2O  (cytosol)
   Genes: (bin_026_contig462_6136_6498_+) or (bin_026_contig462_4350_5027_+) or (bin_026_contig462_5009_5374_+) or (bin_026_contig462_5679_6164_+)